# Quorum sensing - Candidatus Karelsulcia muelleri SMDSEM
KEGG pathway sms02024
Organism: Candidatus Karelsulcia muelleri SMDSEM (Prokaryotes > Bacteria > Bacteroidota > Karelsulcia)
The steps and any description are KEGG's general ones. This genome's genes are matched to them by orthology.
Class: Cellular Processes > Cellular community - prokaryotes

Genes:
* trpE (SMDSEM_134): anthranilate synthase component I [K01657; EC 4.1.3.27]
* trpD (SMDSEM_133): anthranilate synthase component II [K01658; EC 4.1.3.27]
* yidC (SMDSEM_003): putative inner membrane protein translocase component YidC [K03217]
* secA (SMDSEM_142): translocase secA [K03070; EC 7.4.2.8]
